Path2Models BMID000000140483: Toluene degradation
Organism: Yersinia pseudotuberculosis serotype IB (strain PB1/+)
4 reactions and 3 genes.
The model assigns no subsystems; reactions are grouped by the KEGG pathway of their KEGG reaction, so a group may be only a fragment of its pathway. Arrows are two-way because the pipeline did not curate directions.

1. dienelactone hydrolase, EC 3.1.1.45
   H2O + 3-Chloro-2-methyldienelactone ⇌ H(+) + 3-chloro-2-methyl-maleylacetate  (intracellular)
   Genes: YPTS_0265

2. dienelactone hydrolase, EC 3.1.1.-, 3.1.1.45
   H2O + 2-chloro-5-methyl-dienelactone ⇌ H(+) + 2-chloro-5-methyl-maleylacetate  (intracellular)
   Genes: YPTS_0265

3. Toluene,NADPH:oxogen oxidoreductase (3-hydroxylating), EC 1.14.13.-
   H2O + 3-phenylphenol + NADP(+) ⇌ H(+) + dioxygen + NADPH + toluene  (intracellular)
   Genes: YPTS_1233

4. toluene,NADH:oxygen oxidoreductase (1,2-hydroxylating), EC 1.14.12.11
   H(+) + NADH(2-) + dioxygen + toluene ⇌ toluene-cis-1,2-dihydrodiol + NAD(+)  (intracellular)
   Genes: YPTS_3332